model_Tgondii (BioSystemsUM/merlinv4_paper): Carbon fixation pathways in prokaryotes
Organism: Toxoplasma gondii ME49
14 reactions and 20 genes.

1. ATP + Acetate + CoA <=> AMP + Diphosphate + Acetyl-CoA, EC 6.2.1.1
   Acetate + ATP + CoA <=> Diphosphate + AMP + Acetyl-CoA  (inside)
   Genes: TGME49_232580 or TGME49_266640
   KEGG R00235

2. ATP + Acetyl-CoA + HCO3- <=> ADP + Orthophosphate + Malonyl-CoA, EC 6.4.1.2
   ATP + HCO3- + Acetyl-CoA <=> ADP + Malonyl-CoA + Orthophosphate  (inside)
   Genes: ACC2 or ACC1
   KEGG R00742

3. 2 Acetyl-CoA <=> CoA + Acetoacetyl-CoA, EC 2.3.1.9, 2.3.1.16
   2 Acetyl-CoA <=> Acetoacetyl-CoA + CoA  (inside)
   Genes: TGME49_273740 or TGME49_301120
   KEGG R00238

4. ATP + Citrate + CoA <=> ADP + Orthophosphate + Acetyl-CoA + Oxaloacetate, EC 2.3.3.8
   ATP + Citrate + CoA <=> ADP + Orthophosphate + Oxaloacetate + Acetyl-CoA  (inside)
   Genes: TGME49_223840
   KEGG R00352

5. (S)-Malate + NAD+ <=> Oxaloacetate + NADH + H+, EC 1.1.1.37, 1.1.1.299
   NAD+ + (S)-Malate <=> H+ + NADH + Oxaloacetate  (inside)
   Genes: LDH2 or MDH or LDH1
   KEGG R00342

6. ATP + Pyruvate + HCO3- <=> ADP + Orthophosphate + Oxaloacetate, EC 6.4.1.1
   ATP + Pyruvate + HCO3- <=> ADP + Orthophosphate + Oxaloacetate  (inside)
   Genes: TGME49_284190
   KEGG R00344

7. 5,10-Methylenetetrahydrofolate + NADP+ <=> 5,10-Methenyltetrahydrofolate + NADPH, EC 1.5.1.5
   NADP+ + 5,10-Methylenetetrahydrofolate <=> 5,10-Methenyltetrahydrofolate + NADPH  (inside)
   Genes: TGME49_257625
   KEGG R01220

8. 3-Hydroxypropionyl-CoA <=> Propenoyl-CoA + H2O, EC 4.2.1.116, 4.2.1.17
   3-Hydroxypropionyl-CoA <=> H2O + Propenoyl-CoA  (inside)
   Genes: TGME49_317705
   KEGG R03045

9. Isocitrate <=> cis-Aconitate + H2O, EC 4.2.1.3
   Isocitrate <=> H2O + cis-Aconitate  (inside)
   Genes: TGME49_226730
   KEGG R01900

10. Citrate <=> cis-Aconitate + H2O, EC 4.2.1.3
   Citrate <=> H2O + cis-Aconitate  (inside)
   Genes: TGME49_226730
   KEGG R01325

11. ATP + Succinate + CoA <=> ADP + Orthophosphate + Succinyl-CoA, EC 6.2.1.5
   ATP + Succinate + CoA <=> ADP + Orthophosphate + Succinyl-CoA  (inside)
   Genes: TGME49_309752 and SCSA
   KEGG R00405

12. (S)-Malate <=> Fumarate + H2O, EC 4.2.1.2
   (S)-Malate <=> H2O + Fumarate  (inside)
   Genes: TGME49_267330
   KEGG R01082

13. (S)-3-Hydroxybutanoyl-CoA <=> Crotonoyl-CoA + H2O, EC 4.2.1.17
   (S)-3-Hydroxybutanoyl-CoA <=> H2O + Crotonoyl-CoA  (inside)
   Genes: TGME49_242390 or TGME49_317705
   KEGG R03026

14. Isocitrate + NADP+ <=> 2-Oxoglutarate + CO2 + NADPH + H+, EC 1.1.1.42
   NADP+ + Isocitrate <=> H+ + NADPH + 2-Oxoglutarate + CO2  (inside)
   Genes: TGME49_266760 or TGME49_313140
   KEGG R00267